One subsystem of cerevisiaeMod2accoa (notblank/Sacaromises-B-and-C), a genome-scale metabolic model of Saccharomyces cerevisiae S288C: 119 reactions and 21 genes.
The model file names no subsystems; reactions are grouped by the subsystem or pathway that their identifiers have in BiGG, VMH, KEGG or MetaCyc, so a group may be only a fragment of its pathway.

- 2-Dehydro-3-deoxy-D-arabino-heptonate 7-phosphate [cytosol] <-> 2-Dehydro-3-deoxy-D-arabino-heptonate 7-phosphate [mitochondria]. 2 Dehydro 3 deoxy D arabino heptonate7 phohsphate mitochondrial transport via diffusion, no gene assigned.
- 2-Dehydropantoate [cytosol] <-> 2-Dehydropantoate [mitochondria]. 2 Dehydropantoate mitochondrial transport, no gene assigned.
- 2 methylbutyraldehyde [cytosol] <-> 2 methylbutyraldehyde [mitochondria]. 2 Methylbutanal transport  mitochondrial, no gene assigned.
- 2 methyl 1 butanol [cytosol] <-> 2 methyl 1 butanol [mitochondria]. 2 methyl 1 butanol transport  mitochondrial, no gene assigned.
- 2 methylpropanal [cytosol] <-> 2 methylpropanal [mitochondria]. 2 methylpropanal transport  mitochondrial, no gene assigned.
- 2-Oxobutanoate [cytosol] <-> 2-Oxobutanoate [mitochondria]. 2obut transporter  mitochondrial, no gene assigned.
- 2 Oxoadipate [mitochondria] -> 2 Oxoadipate [cytosol]. 2 oxoadipate transport out of mitochondria via diffusion, no gene assigned.
- 2 phenylethanol [mitochondria] <-> 2 phenylethanol [cytosol]. 2 phenylethanol reversible transport  mitochondrial, no gene assigned.
- 3-(4-Hydroxyphenyl)pyruvate [cytosol] + H+ [cytosol] <-> 3-(4-Hydroxyphenyl)pyruvate [mitochondria] + H+ [mitochondria]. 3  4 hydroxyphenyl pyruvate mitochondrial transport via proton symport, no gene assigned.
- 3-Carboxy-3-hydroxy-4-methylpentanoate [cytosol] <-> 3-Carboxy-3-hydroxy-4-methylpentanoate [mitochondria]. 2 Isopropylmalate transport  diffusion  mitochondrial, no gene assigned.
- 3-Carboxy-4-methyl-2-oxopentanoate [cytosol] <-> 3-Carboxy-4-methyl-2-oxopentanoate [mitochondria]. 3 Carboxy 4 methyl 2 oxopentanoate transport  diffusion  mitochondrial, no gene assigned.
- 3 Hexaprenyl 4 5 dihydroxybenzoate [cytosol] <-> 3 Hexaprenyl 4 5 dihydroxybenzoate [mitochondria]. 3 Hexaprenyl 4 5 dihydroxybenzoate transport  mitochondrial, no gene assigned.
- 3 Methylbutanal [cytosol] <-> 3 Methylbutanal [mitochondria]. 3 methylbutanal transport  mitochondrial, no gene assigned.
- 3-Methyl-2-oxobutanoate [cytosol] <-> 3-Methyl-2-oxobutanoate [mitochondria]. 3 methyl 2 oxobutanoate transport  diffusion  mitochondrial, no gene assigned.
- (S)-3-Methyl-2-oxopentanoate [cytosol] <-> (S)-3-Methyl-2-oxopentanoate [mitochondria]. 3 Methyl 2 oxopentanoate transport  diffusion  mitochondrial, no gene assigned.
- 3 Hexaprenyl 4 hydroxybenzoate [cytosol] <-> 3 Hexaprenyl 4 hydroxybenzoate [mitochondria]. 3 Octaprenyl 4 hydroxybenzoate mitochondrial transport, no gene assigned.
- 4-Aminobutanal [cytosol] <-> 4-Aminobutanal [mitochondria]. 4 aminobutanal mitochondrial transport via diffusion, no gene assigned.
- 4-Aminobutanoate [cytosol] <-> 4-Aminobutanoate [mitochondria]. 4 aminobutanoate mitochondrial transport via diffusion, no gene assigned.
- 4-Aminobenzoate [cytosol] <-> 4-Aminobenzoate [mitochondria]. 4 Aminobenzoate mitochondrial transport via diffusion, no gene assigned.
- 4 Hydroxy 2 oxoglutarate [cytosol] <-> 4 Hydroxy 2 oxoglutarate [mitochondria]. 4 hydroxy 2 oxoglutarate mitochondrial transport via diffusion, no gene assigned.
- 4-Hydroxybenzoate [cytosol] <-> 4-Hydroxybenzoate [mitochondria]. 4 Hydroxybenzoate mitochondrial transport, no gene assigned.
- Trans 4 Hydroxy L proline [cytosol] <-> Trans 4 Hydroxy L proline [mitochondria]. Trans 4 hydroxy L proline mitochondrial transport via diffusion, no gene assigned.
- Acetaldehyde [mitochondria] <-> Acetaldehyde [cytosol]. Acetaldehyde mitochondrial diffusion, no gene assigned.
- O Acetylcarnitine [cytosol] -> O Acetylcarnitine [mitochondria]. O acetylcarnintine transport into mitochondria via diffusion, no gene assigned.
- Acetate [cytosol] <-> Acetate [mitochondria]. Acetate transport  mitochondrial, no gene assigned.
- Adenine [cytosol] <-> Adenine [mitochondria]. Adenine reversible transport  mitochondria, no gene assigned.
- S-Adenosyl-L-homocysteine [cytosol] <-> S-Adenosyl-L-homocysteine [mitochondria]. S adenosyl L homocysteine reversible transport  mitochondrial, no gene assigned.
- L-Alanine [mitochondria] -> L-Alanine [cytosol]. Alanine transport from mitochondia to cytoplasm, no gene assigned.
- S-Adenosyl-L-methionine [cytosol] <-> S-Adenosyl-L-methionine [mitochondria]. S Adenosyl L methionine reversible transport  mitochondrial, encoded by PET8 [YNL003C].
- L-Arginine [cytosol] + H+ [cytosol] <-> L-Arginine [mitochondria] + H+ [mitochondria]. Arginine mitochondrial transport via proton symport, no gene assigned.
- L-Asparagine [cytosol] + H+ [cytosol] <-> L-Asparagine [mitochondria] + H+ [mitochondria]. Asparagine mitochondrial transport via proton transport, no gene assigned.
- ADP [cytosol] + ATP [mitochondria] + H+ [cytosol] -> ADP [mitochondria] + ATP [cytosol] + H+ [mitochondria]. ADPATP transporter  mitochondrial, encoded by AAC3 [YBR085W] or PET9 [YBL030C] or AAC1 [YMR056C].
- Citrate [cytosol] + Phosphoenolpyruvate [mitochondria] <-> Citrate [mitochondria] + Phosphoenolpyruvate [cytosol]. Citrate transport  mitochondrial, encoded by CTP1 [YBR291C].
- Citrate [cytosol] + L-Malate [mitochondria] <-> Citrate [mitochondria] + L-Malate [cytosol]. Citrate transport  mitochondrial, encoded by CTP1 [YBR291C] or unknown gene.
- Citrate [cytosol] + Isocitrate [mitochondria] <-> Citrate [mitochondria] + Isocitrate [cytosol]. Citrate transport  mitochondrial, encoded by CTP1 [YBR291C].
- L-Malate [cytosol] + Phosphate [mitochondria] <-> L-Malate [mitochondria] + Phosphate [cytosol]. Malate transport  mitochondrial, encoded by DIC1 [YLR348C].
- CO2 [cytosol] <-> CO2 [mitochondria]. CO2 transport  diffusion   mitochondrial, no gene assigned.
- CoA [cytosol] -> CoA [mitochondria]. CoA transporter  mitochondrial   irreversible, encoded by LEU5 [YHR002W].
- O Acetylcarnitine [cytosol] + L-Carnitine [mitochondria] -> O Acetylcarnitine [mitochondria] + L-Carnitine [cytosol]. Carnithine acetylcarnithine carrier  mitochondrial, encoded by CRC1 [YOR100C].
- L-Carnitine [mitochondria] -> L-Carnitine [cytosol]. L carnitine transport out of mitochondria via diffusion, no gene assigned.
- CMP [mitochondria] + CTP [cytosol] + 2 H+ [cytosol] -> CMP [cytosol] + CTP [mitochondria] + 2 H+ [mitochondria]. CTPCMP antiport, encoded by RIM2 [YBR192W].
- Dihydroxyacetone phosphate [mitochondria] -> Dihydroxyacetone phosphate [cytosol]. Dihydroxyacetone phosphate transport  mitochondrial, no gene assigned.
- 7,8-Dihydrofolate [cytosol] <-> 7,8-Dihydrofolate [mitochondria]. Dihydrofolate reversible mitochondrial transport, no gene assigned.
- Dihydroneopterin [cytosol] <-> Dihydroneopterin [mitochondria]. Dhnpt mitochondrial transport (EC 5.1.99.), no gene assigned.
- Dihydropteroate [cytosol] <-> Dihydropteroate [mitochondria]. Dihydropteroate mitochondrial transport via diffusion, no gene assigned.
- H+ [cytosol] + D-Lactate [cytosol] <-> H+ [mitochondria] + D-Lactate [mitochondria]. D lactate transport  mitochondrial, no gene assigned.
- D-Lactate [cytosol] + Pyruvate [mitochondria] <-> D-Lactate [mitochondria] + Pyruvate [cytosol]. D lactatepyruvate antiport  mitochondrial, no gene assigned.
- H+ [cytosol] + Pyruvate [cytosol] <-> H+ [mitochondria] + Pyruvate [mitochondria]. Pyruvate mitochondrial transport via proton symport, no gene assigned.
- L erythro 4 Hydroxyglutamate [cytosol] <-> L erythro 4 Hydroxyglutamate [mitochondria]. L erythro 4 hydroxyglutamate mitochondrial transport via diffusion, no gene assigned.
- D-Erythrose 4-phosphate [cytosol] <-> D-Erythrose 4-phosphate [mitochondria]. D erythrose 4 phosphate mtiochondrial transport via diffusion, no gene assigned.
- Ethanol [cytosol] <-> Ethanol [mitochondria]. Ethanol transport to mitochondria  diffusion, no gene assigned.
- Dodecanoyl-ACP (n-C12:0ACP) [mitochondria] -> Dodecanoyl-ACP (n-C12:0ACP) [cytosol]. Fatty acyl ACP mitochondrial transport, no gene assigned.
- Myristoyl-ACP (n-C14:0ACP) [mitochondria] -> Myristoyl-ACP (n-C14:0ACP) [cytosol]. Fatty acyl ACP mitochondrial transport, no gene assigned.
- Cis-tetradec-7-enoyl-[acyl-carrier protein] (n-C14:1) [mitochondria] -> Cis-tetradec-7-enoyl-[acyl-carrier protein] (n-C14:1) [cytosol]. Fatty acyl ACP mitochondrial transport, no gene assigned.
- Palmitoyl-ACP (n-C16:0ACP) [mitochondria] -> Palmitoyl-ACP (n-C16:0ACP) [cytosol]. Fatty acyl ACP mitochondrial transport, no gene assigned.
- Cis-hexadec-9-enoyl-[acyl-carrier protein] (n-C16:1) [mitochondria] -> Cis-hexadec-9-enoyl-[acyl-carrier protein] (n-C16:1) [cytosol]. Fatty acyl ACP mitochondrial transport, no gene assigned.
- Octadecanoyl-ACP (n-C18:0ACP) [mitochondria] -> Octadecanoyl-ACP (n-C18:0ACP) [cytosol]. Fatty acyl ACP mitochondrial transport, no gene assigned.
- Cis-octadec-11-enoyl-[acyl-carrier protein] (n-C18:1) [mitochondria] -> Cis-octadec-11-enoyl-[acyl-carrier protein] (n-C18:1) [cytosol]. Fatty acyl ACP mitochondrial transport, no gene assigned.
- Octadecynoyl ACP n C182ACP [mitochondria] -> Octadecynoyl ACP n C182ACP [cytosol]. Fatty acyl ACP mitochondrial transport, no gene assigned.
- FAD [cytosol] + FMN [mitochondria] -> FAD [mitochondria] + FMN [cytosol]. FADFMN antiport, encoded by FLX1 [YIL134W].
- Formate [mitochondria] -> Formate [cytosol]. Formate mitochondrial transport, no gene assigned.
- Farnesyl diphosphate [cytosol] <-> Farnesyl diphosphate [mitochondria]. Farnesyl diphosphate transport  mitochondrial, no gene assigned.
- Glycolaldehyde [cytosol] <-> Glycolaldehyde [mitochondria]. Glycoaldehyde mitochondrial transport, no gene assigned.
- L-Glutamate [cytosol] + Hydroxide ion [mitochondria] -> L-Glutamate [mitochondria] + Hydroxide ion [cytosol]. L glutamate transport into mitochondria via hydroxide ion antiport, no gene assigned.
- Hydroxide ion [mitochondria] + Phosphate [cytosol] <-> Hydroxide ion [cytosol] + Phosphate [mitochondria]. Phosphate transport via hydroxide ion symport  mitochondrial, encoded by PIC2 [YER053C].
- L-Glutamate [cytosol] -> L-Glutamate [mitochondria]. Glutamate transport  uniporter   mitochondrial, encoded by AGC1 [YPR021C].
- Glycerol 3-phosphate [cytosol] -> Glycerol 3-phosphate [mitochondria]. Glycerol 3 phosphate shuttle, no gene assigned.
- Glycine [cytosol] + H+ [cytosol] <-> Glycine [mitochondria] + H+ [mitochondria]. Glycine mitochondrial transport via proton symport, no gene assigned.
- Guanosine [cytosol] + H+ [cytosol] <-> Guanosine [mitochondria] + H+ [mitochondria]. Guanosine mitochondrial transport via proton symport, no gene assigned.
- GDP [mitochondria] + GTP [cytosol] + H+ [cytosol] -> GDP [cytosol] + GTP [mitochondria] + H+ [mitochondria]. GTPGDP translocase  mitochondrial  electroneutral, encoded by GGC1 [YDL198C].
- Guanine [cytosol] <-> Guanine [mitochondria]. Guanine mitochondrial transport via diffusion, no gene assigned.
- H2O [cytosol] <-> H2O [mitochondria]. H2O transport  mitochondrial, no gene assigned.
- All trans Hexaprenyl diphosphate [cytosol] <-> All trans Hexaprenyl diphosphate [mitochondria]. All trans hexaprenyl diphosphate transport  mitochondrial, no gene assigned.
- H+ [mitochondria] + L-Histidine [mitochondria] <-> H+ [cytosol] + L-Histidine [cytosol]. Histidine mitochondrial transport via proton symport, no gene assigned.
- Hydroxymethylglutaryl CoA [cytosol] <-> Hydroxymethylglutaryl CoA [mitochondria]. Hydroxymethylglutaryl CoA reversible mitochondrial transport, no gene assigned.
- Isoamyl alcohol [cytosol] <-> Isoamyl alcohol [mitochondria]. Isoamyl alcohol transport  mitochondrial, no gene assigned.
- Isobutyl alcohol [cytosol] <-> Isobutyl alcohol [mitochondria]. Isobutyl alcohol transport  mitochondrial, no gene assigned.
- Indole 3 acetaldehyde [cytosol] <-> Indole 3 acetaldehyde [mitochondria]. Indole 3 acetaldehyde mitochondrial transport via diffusion, no gene assigned.
- L-Isoleucine [mitochondria] -> L-Isoleucine [cytosol]. Isoleucine transport from mitochondria to cytosol, no gene assigned.
- Indole 3 acetate [cytosol] <-> Indole 3 acetate [mitochondria]. Indole 3 acetate mitochondrial transport via diffusion, no gene assigned.
- Indole 3 ethanol [cytosol] <-> Indole 3 ethanol [mitochondria]. Tryptophol transport  mitochondrial, no gene assigned.
- Isopentenyl diphosphate [cytosol] <-> Isopentenyl diphosphate [mitochondria]. Isopentenyl diphosphate transport  mitochondrial, no gene assigned.
- H+ [cytosol] + L-Lysine [cytosol] <-> H+ [mitochondria] + L-Lysine [mitochondria]. Lysine mitochondrial transport via proton symport, no gene assigned.
- H+ [cytosol] + L-Lactate [cytosol] <-> H+ [mitochondria] + L-Lactate [mitochondria]. L lactate transport  mitochondrial, no gene assigned.
- H+ [mitochondria] + L-Methionine [mitochondria] <-> H+ [cytosol] + L-Methionine [cytosol]. Methionine mitochondrial transport via proton symport, no gene assigned.
- Ammonium [cytosol] <-> Ammonium [mitochondria]. NH3 mitochondrial transport, no gene assigned.
- H+ [cytosol] + NMN [cytosol] <-> H+ [mitochondria] + NMN [mitochondria]. NMN mitochondrial transport via proton symport, no gene assigned.
- O2 [cytosol] <-> O2 [mitochondria]. O2 transport  diffusion, no gene assigned.
- H+ [cytosol] + Oxaloacetate [cytosol] <-> H+ [mitochondria] + Oxaloacetate [mitochondria]. Oxaloacetate transport  mitochondrial, encoded by OAC1 [YKL120W].
- H+ [cytosol] + Ornithine [mitochondria] <-> H+ [mitochondria] + Ornithine [cytosol]. Ornithine mitochondrial transport via proton antiport, encoded by ORT1 [YOR130C].
- 2-Oxoglutarate [mitochondria] + Oxaloglutarate [cytosol] <-> 2-Oxoglutarate [cytosol] + Oxaloglutarate [mitochondria]. 2 oxodicarboylate transporter  mitochondrial, encoded by ODC1 [YPL134C] or ODC2 [YOR222W].
- Phenylacetaldehyde [cytosol] <-> Phenylacetaldehyde [mitochondria]. Phenylacetaldehyde transport  mitochondrial, no gene assigned.
- Pantetheine 4'-phosphate [cytosol] <-> Pantetheine 4'-phosphate [mitochondria]. Panthetheine 4  phosphate reversible mitochondrial transport, no gene assigned.
- (R)-Pantoate [cytosol] <-> (R)-Pantoate [mitochondria]. Pantothenate mitochondrial transport, no gene assigned.
- Adenosine 3',5'-bisphosphate [cytosol] <-> Adenosine 3',5'-bisphosphate [mitochondria]. Adenosine 3  5  bisphosphate mitochondrial transport, no gene assigned.
- Phosphatidate yeast specific [cytosol] <-> Phosphatidate yeast specific [mitochondria]. Phosphatidate reversible transport  mitochondrial  yeast specific, no gene assigned.
- All trans Pentaprenyl diphosphate [cytosol] <-> All trans Pentaprenyl diphosphate [mitochondria]. All trans Pentaprenyl diphosphate transport  mitochondrial, no gene assigned.
- Phosphatidylethanolamine yeast specific [cytosol] <-> Phosphatidylethanolamine yeast specific [mitochondria]. Phosphatidylethanolamine mitochondrial transport  yeast specific, no gene assigned.
- H+ [mitochondria] + L-Phenylalanine [mitochondria] <-> H+ [cytosol] + L-Phenylalanine [cytosol]. Phenylalanine mitochondrial transport via proton symport, no gene assigned.
- H+ [cytosol] + Phosphate [cytosol] <-> H+ [mitochondria] + Phosphate [mitochondria]. Phosphate transporter  mitochondrial, encoded by MIR1 [YJR077C].
- L-Proline [cytosol] <-> L-Proline [mitochondria]. L proline transport  mitochondrial, no gene assigned.
- 5-Phospho-alpha-D-ribose 1-diphosphate [cytosol] <-> 5-Phospho-alpha-D-ribose 1-diphosphate [mitochondria]. PRPP reversible transport  mitochondrial, no gene assigned.
- Phosphatidylserine yeast specific [cytosol] <-> Phosphatidylserine yeast specific [mitochondria]. Phosphatidylserine mitochondrial  transport  yeast specific, no gene assigned.
- Quinolinate [cytosol] <-> Quinolinate [mitochondria]. Quinolinate reversible mitochondrial transport, no gene assigned.
- Riboflavin [cytosol] <-> Riboflavin [mitochondria]. Riboflavin reversible mitochondrial transport, no gene assigned.
- H+ [cytosol] + L-Serine [cytosol] <-> H+ [mitochondria] + L-Serine [mitochondria]. Serine mitochondrial transport via proton symport, no gene assigned.
- Thiamine diphosphate [cytosol] -> Thiamine diphosphate [mitochondria]. Thiamine diphosphate transport  mitochondria, encoded by TPC1 [YGR096W].
- H+ [cytosol] + L-Threonine [cytosol] <-> H+ [mitochondria] + L-Threonine [mitochondria]. Threonine mitochondrial transport via proton symport, no gene assigned.
- H+ [cytosol] + L-Tryptophan [cytosol] <-> H+ [mitochondria] + L-Tryptophan [mitochondria]. Tryptophan mitochondrial transport via proton symport, no gene assigned.
- H+ [cytosol] + L-Tyrosine [cytosol] <-> H+ [mitochondria] + L-Tyrosine [mitochondria]. Tyrosine mitochondrial transport via proton symport, no gene assigned.
- 2 H+ [cytosol] + UMP [mitochondria] + UTP [cytosol] -> 2 H+ [mitochondria] + UMP [cytosol] + UTP [mitochondria]. UTPUMP antiport, encoded by RIM2 [YBR192W].
- H+ [cytosol] + L-Valine [cytosol] <-> H+ [mitochondria] + L-Valine [mitochondria]. Valine reversible mitochondrial transport via proton symport, no gene assigned.
- L-Aspartate [mitochondria] + L-Glutamate [cytosol] -> L-Aspartate [cytosol] + L-Glutamate [mitochondria]. Aspartate glutamate transporter, encoded by AGC1 [YPR021C].
- L-Aspartate [cytosol] + H+ [cytosol] <-> L-Aspartate [mitochondria] + H+ [mitochondria]. Aspartate mitochondrial transport via proton symport, no gene assigned.
- Fe2+ [cytosol] -> Fe2+ [mitochondria]. Iron  II  uptake  mitochondrial, no gene assigned.
- Fe2+ [mitochondria] -> Fe2+ [cytosol]. Iron  II  transport, no gene assigned.
- FADH2 [mitochondria] + Fumarate [cytosol] -> FAD [mitochondria] + Succinate [cytosol]. Fumarate reductase  cytosolicmitochondrial (EC 1.3.5.1, 1.3.99.1), encoded by FRD1 [YEL047C].
- Phosphate [mitochondria] + Succinate [cytosol] -> Phosphate [cytosol] + Succinate [mitochondria]. Succinate transport  mitochondrial, encoded by DIC1 [YLR348C].
- Fumarate [mitochondria] + Succinate [cytosol] -> Fumarate [cytosol] + Succinate [mitochondria]. Succinate fumarate transport  mitochondrial, encoded by SFC1 [YJR095W] or DIC1 [YLR348C].

Genes: PET8, AGC1, AAC3, PET9, AAC1, CTP1, LEU5, CRC1, RIM2, FLX1, FRD1, GGC1, DIC1, OAC1, ORT1, ODC1, ODC2, MIR1, PIC2, SFC1, TPC1

Subsystem: Transport, Mitochondrial